Genome-scale model of Yarrowia lipolytica W29 (yhong075-sketch/iyali26_gem): Propanoate metabolism
Organism: Yarrowia lipolytica
11 reactions and 10 genes.

reaction | equation | compartment | EC | gene rule | PMID
R25: 2-methylcitrate synthase | H2O + oxaloacetate + propionyl-CoA + H+_p+1 → CoA + 2-methylcitrate | mitochondria | 2.3.3.5, 2.3.3.16 | COBRAProtein34 or COBRAProtein35 | -
R95: aconitase | 2-methylcitrate + 3 H+_p+1 ⇌ (2S,3R)-3-hydroxybutane-1,2,3-tricarboxylic acid | mitochondria | 4.2.1.79 | COBRAProtein97 | -
R552: methylisocitrate lyase | (2S,3R)-3-hydroxybutane-1,2,3-tricarboxylic acid → pyruvate + succinate | mitochondria | 4.1.3.30, 4.1.3.1 | COBRAProtein452 or COBRAProtein453 | -
R2024: Propanoate:CoA ligase (AMP-forming) | CoA + ATP + Propanoate ⇌ AMP + diphosphate + propionyl-CoA | cytoplasm | 6.2.1.1 | YALI1_F08845g | -
R2112: (S)-Methylmalonate semialdehyde:NAD+ oxidoreductase (CoA-propanoylating) | CoA + NAD + (S)-Methylmalonate semialdehyde ⇌ CO2 + NADH + Propanoyl-CoA | cytoplasm | 1.2.1.27 | YALI1_C02550g | -
R2142: propanoyl-CoA:electron-transfer flavoprotein 2,3-oxidoreductase | FAD + Propanoyl-CoA ⇌ FADH2 + Propenoyl-coA | cytoplasm | 1.3.8.1, 1.3.99.3 | - | -
R2141: 3-Hydroxypropionyl-CoA hydro-lyase | 3-hydroxypropionyl-coA ⇌ H2O + Propenoyl-coA | cytoplasm | 4.2.1.17 | YALI1_B14044g | -
R2120: beta-alanine:2-oxoglutarate aminotransferase | 2-oxoglutarate + beta-alanine ⇌ L-glutamate + 3-Oxopropanoate + H+_p+1 | cytoplasm | 2.6.1.19 | YALI1_E21915g | -
R2119: 3-Oxopropanoate:NAD+ oxidoreductase (decarboxylating, CoA-acetylating) | CoA + NAD + 3-Oxopropanoate + H+_p+1 → acetyl-CoA + CO2 + NADH | cytoplasm | 1.2.1.27 | YALI1_C02550g | -
R2121: 3-Oxopropanoate:NADP+ oxidoreductase (CoA-malonylating) | NADP(+)_C21H28N7O17P3 + CoA + 3-Oxopropanoate ⇌ NADPH + malonyl-CoA | cytoplasm | 1.2.1.27 | YALI1_C02550g | -
R2140: No name | H2O + 3-hydroxypropionyl-coA ⇌ CoA + 3-hydroxypropanoate | cytoplasm | 3.1.2.4 | YALI1_D07981g | -